Phenylalanine, tyrosine and tryptophan biosynthesis in Candidatus Portiera aleyrodidarum BT-B-HRs
Subsystem of Path2Models BMID000000142507, a genome-scale metabolic model of Candidatus Portiera aleyrodidarum BT-B-HRs. It holds 27 reactions and 16 genes.
The model assigns no subsystems; reactions are grouped by the KEGG pathway of their KEGG reaction, so a group may be only a fragment of its pathway. Arrows are two-way because the pipeline did not curate directions.

1. L-serine hydro-lyase [adding 1-C-(indol-3-yl)glycerol 3-phosphate; L-tryptophan and glyceraldehyde-3-phosphate-forming], EC 4.2.1.20
   H2O + D-glyceraldehyde 3-phosphate + L-tryptophan zwitterion <-> L-serine + (1S,2R)-1-C-(indol-3-yl)glycerol 3-phosphate(2-)  (intracellular)
   Genes: trpB or trpA

2. (1S,2R)-1-C-(indol-3-yl)glycerol 3-phosphate D-glyceraldehyde-3-phosphate-lyase, EC 4.1.2.8, 4.2.1.20
   indole + D-glyceraldehyde 3-phosphate <-> (1S,2R)-1-C-(indol-3-yl)glycerol 3-phosphate(2-)  (intracellular)
   Genes: trpA

3. 1-(2-Carboxyphenylamino)-1-deoxy-D-ribulose-5-phosphate carboxy-lyase(cyclizing), EC 4.1.1.48
   H(+) + 1-(2-carboxylatophenylamino)-1-deoxy-D-ribulose 5-phosphate(3-) <-> CO(2) + H2O + (1S,2R)-1-C-(indol-3-yl)glycerol 3-phosphate(2-)  (intracellular)
   Genes: B186_RS01275

4. prephenate hydro-lyase (decarboxylating; phenylpyruvate-forming), EC 1.3.1.12, 4.2.1.51, 4.2.1.91
   H(+) + prephenate <-> CO(2) + H2O + keto-phenylpyruvate  (intracellular)
   Genes: B186_RS00775

5. L-arogenate hydro-lyase (decarboxylating; L-phenylalanine-forming), EC 4.2.1.51, 4.2.1.91
   H(+) + L-arogenate(1-) <-> CO(2) + H2O + L-phenylalanine  (intracellular)
   Genes: B186_RS00775

6. L-Phenylalanine:2-oxoglutarate aminotransferase, EC 2.6.1.1, 2.6.1.24, 2.6.1.42, 2.6.1.5, 2.6.1.57, 2.6.1.58, 2.6.1.60, 2.6.1.7, 2.6.1.9
   2-oxoglutarate + L-phenylalanine <-> keto-phenylpyruvate + L-glutamate  (intracellular)
   Genes: hisC

7. Chorismate pyruvate-lyase (amino-accepting), EC 4.1.3.27
   H(+) + anthranilate + pyruvate + L-glutamate <-> chorismate(2-) + L-glutamine zwitterion  (intracellular)
   Genes: B186_RS01260 or B186_RS01265

8. 5-O-(1-Carboxyvinyl)-3-phosphoshikimate phosphate-lyase (chorismate-forming), EC 4.2.3.5
   chorismate(2-) + phosphate <-> 5-O-(1-carboxylatovinyl)-3-phosphonatoshikimate  (intracellular)
   Genes: aroC

9. Phosphoenolpyruvate:3-phosphoshikimate 5-O-(1-carboxyvinyl)-transferase, EC 2.5.1.19
   3-phosphoshikimate + phosphoenolpyruvate <-> 5-O-(1-carboxylatovinyl)-3-phosphonatoshikimate + phosphate  (intracellular)
   Genes: aroA

10. chorismate pyruvate-lyase (amino-accepting; anthranilate-forming), EC 4.1.3.27
   H(+) + anthranilate + H2O + pyruvate <-> NH4(+) + chorismate(2-)  (intracellular)
   Genes: B186_RS01260 or B186_RS01265

11. Chorismate pyruvatemutase, EC 5.4.99.5
   chorismate(2-) <-> prephenate  (intracellular)
   Genes: B186_RS00775

12. L-phenylalanine:NAD+ oxidoreductase (deaminating), EC 1.4.1.20, 1.4.1.9
   H2O + NAD(+) + L-phenylalanine <-> H(+) + NADH(2-) + NH4(+) + keto-phenylpyruvate  (intracellular)
   Genes: hisC

13. shikimate:NAD+ 3-oxidoreductase, EC 1.1.1.-, 1.1.1.25, 1.1.1.282
   H(+) + NADH(2-) + 3-Dehydroshikimate <-> shikimate + NAD(+)  (intracellular)
   Genes: aroE

14. ATP:shikimate 3-phosphotransferase, EC 2.7.1.71
   H(+) + 3-phosphoshikimate + ADP <-> ATP + shikimate  (intracellular)
   Genes: B186_RS00850

15. Shikimate:NADP+ 3-oxidoreductase, EC 1.1.1.25, 1.1.1.282
   H(+) + NADPH + 3-Dehydroshikimate <-> NADP(+) + shikimate  (intracellular)
   Genes: aroE

16. Shikimate:pyrroloquinoline-quinone 3-oxidoreductase, EC 1.1.5.8, 1.1.99.25
   3-Dehydroshikimate + pyrroloquinoline quinol(3-) <-> pyrroloquinoline quinone + shikimate  (intracellular)
   Genes: aroE

17. L-Phenylalanine:oxygen oxidoreductase (deaminating), EC 1.4.3.2
   H2O + dioxygen + L-phenylalanine <-> NH4(+) + keto-phenylpyruvate + hydrogen peroxide  (intracellular)
   Genes: hisC

18. L-Tyrosine:oxygen oxidoreductase (deaminating), EC 1.4.3.2
   H(+) + H2O + dioxygen + L-tyrosine zwitterion <-> H(+) + NH4(+) + 3-(4-hydroxyphenyl)pyruvate + hydrogen peroxide  (intracellular)
   Genes: hisC

19. L-tyrosine:2-oxoglutarate aminotransferase, EC 2.6.1.1, 2.6.1.5, 2.6.1.57, 2.6.1.9
   2-oxoglutarate + L-tyrosine zwitterion <-> 3-(4-hydroxyphenyl)pyruvate + L-glutamate  (intracellular)
   Genes: hisC

20. L-tyrosine:pyruvate aminotransferase, EC 2.6.1.58
   pyruvate + L-tyrosine zwitterion <-> 3-(4-hydroxyphenyl)pyruvate + L-alanine zwitterion  (intracellular)
   Genes: hisC

21. L-phenylalanine:pyruvate aminotransferase, EC 2.6.1.58
   pyruvate + L-phenylalanine <-> keto-phenylpyruvate + L-alanine zwitterion  (intracellular)
   Genes: hisC

22. L-serine hydro-lyase (adding indole; L-tryptophan-forming), EC 4.2.1.122, 4.2.1.20
   H2O + L-tryptophan zwitterion <-> indole + L-serine  (intracellular)
   Genes: trpB or trpA

23. Phosphoenolpyruvate:D-erythrose-4-phosphate C-(1-carboxyvinyl)transferase (phosphate hydrolysing, 2-carboxy-2-oxoethyl-forming), EC 2.5.1.54, 4.1.2.15
   H2O + D-erythrose 4-phosphate(2-) + phosphoenolpyruvate <-> 7-phospho-2-dehydro-3-deoxy-D-arabino-heptonate + phosphate  (intracellular)
   Genes: B186_RS00880

24. 2-Dehydro-3-deoxy-D-arabino-heptonate 7-phosphate phosphate-lyase (cyclyzing), EC 4.2.3.4, 4.6.1.3
   (-)-3-dehydroquinate + phosphate <-> 7-phospho-2-dehydro-3-deoxy-D-arabino-heptonate  (intracellular)
   Genes: aroB

25. N-(5-Phospho-D-ribosyl)anthranilate:pyrophosphate phosphoribosyl-transferase, EC 2.4.2.18
   anthranilate + 5-phosphoribosyl diphosphate <-> diphosphate(3-) + N-(5-phosphonato-beta-D-ribosyl)anthranilate  (intracellular)
   Genes: trpD

26. N-(5-Phospho-beta-D-ribosyl)anthranilate ketol-isomerase, EC 5.3.1.24
   N-(5-phosphonato-beta-D-ribosyl)anthranilate <-> 1-(2-carboxylatophenylamino)-1-deoxy-D-ribulose 5-phosphate(3-)  (intracellular)
   Genes: B186_RS00200

27. 3-Dehydroquinate hydro-lyase, EC 4.2.1.10
   H2O + 3-Dehydroshikimate <-> (-)-3-dehydroquinate  (intracellular)
   Genes: B186_RS01035